One subsystem of IGbbb08_BG11_FBA_withMedia (igorshribeiro/dissertacao-ufma), a genome-scale metabolic model of an organism or community that the file does not name: 18 reactions and 19 genes.
The model file names no subsystems; reactions are grouped by the subsystem or pathway that their identifiers have in BiGG, VMH, KEGG or MetaCyc, so a group may be only a fragment of its pathway.

1. L-lactate reversible transport via proton symport
   H+ [extracellular space] + L-Lactate [extracellular space] <-> H+ [cytosol] + L-Lactate [cytosol]
   Genes: gene_491
   MetaNetX MNXR101277

2. Proton sodium antiport
   H+ [cytosol] + Na+ [extracellular space] <-> H+ [extracellular space] + Na+ [cytosol]
   Genes: gene_910 or gene_47 or gene_47 or gene_2891 or gene_3595 or gene_2299 or gene_2113 or gene_2778 or gene_3899 or gene_1187 or gene_2026
   MetaNetX MNXR101803

3. Cob(1)alamin transport via ABC system (periplasm), EC 3.6.3.33
   H2O [cytosol] + ATP [cytosol] + Cbl [extracellular space] -> ADP [cytosol] + Phosphate [cytosol] + H+ [cytosol] + Cbl [cytosol]
   Genes: gene_1100
   MetaNetX MNXR135737, MNXR96471

4. calcium transport in/out via proton antiporter, EC 2.A.19.-.-
   Ca2+ [cytosol] + H+ [extracellular space] <-> Ca2+ [extracellular space] + H+ [cytosol]
   Genes: gene_737
   MetaNetX MNXR96437

5. Aspartate-H+ symport
   L-Aspartate [extracellular space] + H+ [extracellular space] <-> L-Aspartate [cytosol] + H+ [cytosol]
   Genes: gene_1412 and gene_1027
   MetaNetX MNXR96106

6. Cobalt-ABC transport
   H2O [cytosol] + ATP [cytosol] + Co2+ [extracellular space] -> ADP [cytosol] + Phosphate [cytosol] + H+ [cytosol] + Co2+ [cytosol]
   Genes: gene_203 or gene_1691 or gene_695 or gene_3955
   MetaNetX MNXR96862

7. GLUt2
   L-Glutamate [extracellular space] + H+ [extracellular space] <-> L-Glutamate [cytosol] + H+ [cytosol]
   Genes: gene_1412 and gene_1027
   MetaNetX MNXR100300

8. Methanol diffusion
   Methanol [extracellular space] <-> Methanol [cytosol]
   MetaNetX MNXR101464

9. Thiamine transporter
   Thiamin [extracellular space] + H+ [extracellular space] <-> H+ [cytosol] + Thiamin [cytosol]
   MetaNetX MNXR138863

10. L-cysteine reversible transport via proton symport
   L-Cysteine [extracellular space] + H+ [extracellular space] <-> H+ [cytosol] + L-Cysteine [cytosol]
   MetaNetX MNXR97027

11. S-adenosylmethionine permease SAM3
   S-Adenosyl-L-methionine [extracellular space] + H+ [extracellular space] <-> S-Adenosyl-L-methionine [cytosol] + H+ [cytosol]
   MetaNetX MNXR95810

12. Transport of putrescine, extracellular
   H+ [extracellular space] + Putrescine [extracellular space] <-> H+ [cytosol] + Putrescine [cytosol]
   MetaNetX MNXR103340

13. Biotin uptake
   H+ [extracellular space] + BIOT [extracellular space] <-> BIOT [cytosol] + H+ [cytosol]
   MetaNetX MNXR96334

14. Nicotinate transport (Plasma membrane)
   Niacin [extracellular space] <-> Niacin [cytosol]
   MetaNetX MNXR101808

15. Pantothenate reversible transport via proton symport
   H+ [extracellular space] + PAN [extracellular space] <-> PAN [cytosol] + H+ [cytosol]
   MetaNetX MNXR103053

16. L-glutamine reversible transport via proton symport
   H+ [extracellular space] + L-Glutamine [extracellular space] <-> L-Glutamine [cytosol] + H+ [cytosol]
   MetaNetX MNXR100260

17. spermidine transport in via proton antiport
   H+ [extracellular space] + Spermidine [cytosol] <-> Spermidine [extracellular space] + H+ [cytosol]
   MetaNetX MNXR104497

18. dTTP reversible uniport
   TTP [extracellular space] -> TTP [cytosol]
   MetaNetX MNXR142354

Subsystem: Transport, extracellular